One subsystem of EMBL GEMs Clostridium aceticum DSM 1496, a genome-scale metabolic model of Clostridium aceticum DSM 1496: 4 reactions and 4 genes.
The model file names no subsystems; reactions are grouped by the subsystem or pathway that their identifiers have in BiGG, VMH, KEGG or MetaCyc, so a group may be only a fragment of its pathway.

1. CODH/Acetyl-CoA synthase (Wood-Ljundahl)
   CO2 + CoA + H+ + Ferredoxin (reduced form 4:2) + Methylcorrinoid iron sulfur protein => Acetyl-CoA + H2O + Ferredoxin (oxidized form 4:2) + Corrinoid Iron sulfur protein  (cytosol)

2. Methyltetrahydrofolate:corrinoid/iron-sulfur protein methyltransferase (MeTr)
   5-Methyltetrahydrofolate + Corrinoid Iron sulfur protein <=> 5,6,7,8-Tetrahydrofolate + Methylcorrinoid iron sulfur protein  (cytosol)
   Genes: WP_044823338.1

3. 5,10-methylenetetrahydrofolate reductase (Ferredoxin) Electron bifurcating
   H+ + 5,10-Methylenetetrahydrofolate + 2 NADH + Ferredoxin (oxidized form 4:2) <=> 5-Methyltetrahydrofolate + 2 NAD+ + Ferredoxin (reduced form 4:2)  (cytosol)
   Genes: WP_044823342.1 and WP_044823343.1

4. Formate Dehydrogenase(Ferredoxin dependent)
   CO2 + H+ + Ferredoxin (reduced form 4:2) => Formate + Ferredoxin (oxidized form 4:2)  (cytosol)
   Genes: WP_082058143.1

Subsystem: Wood Ljungadhl Pathway